Purine metabolism in Lactiplantibacillus plantarum subsp. plantarum ATCC 14917 = JCM 1149 = CGMCC 1.2437
Subsystem of Lactobacillus plantarum subsp. plantarum ATCC 14917 (Tjmoutinho/Lactobacillus), a genome-scale metabolic model of Lactiplantibacillus plantarum subsp. plantarum ATCC 14917 = JCM 1149 = CGMCC 1.2437. It holds 46 reactions and 39 genes.
The model file names no subsystems; reactions are grouped by the subsystem or pathway that their identifiers have in BiGG, VMH, KEGG or MetaCyc, so a group may be only a fragment of its pathway.

- H2O + ATP => ADP + Phosphate + H+ in the cytosol. ATP phosphohydrolase (protein-secreting) (EC 3.6.1.15, 3.6.1.3, 3.6.1.5), encoded by 525338_._3_._peg_._1467 or 525338_._3_._peg_._315.
- ATP + APS <=> ADP + 3-phosphoadenylylsulfate + H+ in the cytosol. ATP:adenylylsulfate 3'-phosphotransferase (EC 2.7.1.25), encoded by 525338_._3_._peg_._1903.
- H2O + Guanosine 3',5'-bis(diphosphate) => PPi + GDP in the cytosol. guanosine-3',5'-bis(diphosphate) 3'-diphosphohydrolase (EC 3.1.7.2), encoded by 525338_._3_._peg_._2105.
- ATP + AMP + H+ <=> 2 ADP in the cytosol. ATP:AMP phosphotransferase (EC 2.7.4.3), encoded by 525338_._3_._peg_._1588.
- GTP + trdrd => H2O + dGTP + trdox in the cytosol. 2'-Deoxyguanosine 5'-triphosphate:oxydized-thioredoxin 2'-oxidoreductase (EC 1.17.4.2), encoded by 525338_._3_._peg_._2879.
- ATP + dGDP <=> ADP + dGTP in the cytosol. ATP:dGDP phosphotransferase (EC 2.7.4.6), encoded by 525338_._3_._peg_._174.
- ATP + Deoxyguanosine <=> ADP + H+ + dGMP in the cytosol. ATP:deoxyguanosine 5'-phosphotransferase (EC 2.7.1.113), encoded by ((525338_._3_._peg_._1553 or 525338_._3_._peg_._1936) and (525338_._3_._peg_._1553 or 525338_._3_._peg_._1936)) or (525338_._3_._peg_._1553 or 525338_._3_._peg_._1936).
- ATP + H+ + dGMP <=> ADP + dGDP in the cytosol. ATP:(d)GMP phosphotransferase (EC 2.7.4.12, 2.7.4.8), encoded by 525338_._3_._peg_._2432 or 525338_._3_._peg_._2432.
- H2O + Adenosine <=> D-Ribose + Adenine in the cytosol. Adenosine ribohydrolase (EC 3.2.2.1, 3.2.2.7, 3.2.2.8), encoded by 525338_._3_._peg_._944.
- H2O + Xanthosine <=> D-Ribose + XAN in the cytosol. Xanthosine ribohydrolase (EC 3.2.2.1, 3.2.2.8), encoded by 525338_._3_._peg_._944.
- H2O + Inosine <=> D-Ribose + HYXN in the cytosol. Inosine ribohydrolase (EC 3.2.2.1, 3.2.2.2, 3.2.2.8), encoded by 525338_._3_._peg_._944.
- H2O + Guanosine <=> D-Ribose + Guanine in the cytosol. Guanosine ribohydrolase (EC 3.2.2.1, 3.2.2.8), encoded by 525338_._3_._peg_._944.
- PRPP + Guanine => PPi + H+ + GMP in the cytosol. GMP:diphosphate 5-phospho-alpha-D-ribosyltransferase (EC 2.4.2.22, 2.4.2.7, 2.4.2.8), encoded by 525338_._3_._peg_._405.
- NADPH + 2 H+ + GMP => NADP + NH3 + IMP in the cytosol. inosine-5'-phosphate:NADP+ oxidoreductase (aminating) (EC 1.6.6.8, 1.7.1.7), encoded by 525338_._3_._peg_._2600.
- GTP + L-Aspartate + IMP => Phosphate + GDP + 2 H+ + Adenylosuccinate in the cytosol. IMP:L-aspartate ligase (GDP-forming) (EC 6.3.4.4), encoded by 525338_._3_._peg_._2601.
- Adenylosuccinate <=> AMP + Fumarate in the cytosol. N6-(1,2-dicarboxyethyl)AMP AMP-lyase (fumarate-forming) (EC 4.3.2.2), encoded by 525338_._3_._peg_._2602 or 525338_._3_._peg_._2602.
- SAICAR <=> H+ + Fumarate + AICAR in the cytosol. 1-(5'-Phosphoribosyl)-5-amino-4-(N-succinocarboxamide)-imidazole AMP-lyase (EC 4.3.2.2), encoded by 525338_._3_._peg_._2602 or 525338_._3_._peg_._2602.
- 10-Formyltetrahydrofolate + AICAR <=> Tetrahydrofolate + FAICAR in the cytosol. 10-Formyltetrahydrofolate:5'-phosphoribosyl-5-amino-4-imidazolecarboxamide formyltransferase (EC 2.1.2.3), encoded by 525338_._3_._peg_._805 and 525338_._3_._peg_._805.
- 10-Formyltetrahydrofolate + GAR <=> H+ + Tetrahydrofolate + N-Formyl-GAR in the cytosol. 10-Formyltetrahydrofolate:5'-phosphoribosylglycinamide formyltransferase (EC 2.1.2.2), encoded by 525338_._3_._peg_._804 or 525338_._3_._peg_._804.
- H2O + ATP + L-Glutamine + N-Formyl-GAR => ADP + Phosphate + L-Glutamate + H+ + 5'-Phosphoribosylformylglycinamidine in the cytosol. 5'-Phosphoribosylformylglycinamide:L-glutamine amido-ligase (ADP-forming) (EC 6.3.5.3), encoded by 525338_._3_._peg_._799 and 525338_._3_._peg_._800 and 525338_._3_._peg_._801.
- ATP + 5'-Phosphoribosylformylglycinamidine <=> ADP + Phosphate + H+ + AIR in the cytosol. 2-(Formamido)-N1-(5-phosphoribosyl)acetamidine cyclo-ligase (ADP-forming) (EC 6.3.3.1), encoded by 525338_._3_._peg_._803 or 525338_._3_._peg_._803.
- H2O + IMP <=> FAICAR in the cytosol. IMP 1,2-hydrolase (decyclizing) (EC 2.1.2.3, 3.5.4.10), encoded by 525338_._3_._peg_._805 and 525338_._3_._peg_._805.
- H2O + NAD + IMP <=> NADH + H+ + XMP in the cytosol. IMP:NAD+ oxidoreductase (EC 1.1.1.205), encoded by 525338_._3_._peg_._2664.
- ATP + H+ + GMP <=> ADP + GDP in the cytosol. ATP:GMP phosphotransferase (EC 2.7.4.8), encoded by 525338_._3_._peg_._2432 or 525338_._3_._peg_._2432.
- PRPP + HYXN => PPi + H+ + IMP in the cytosol. IMP:diphosphate phospho-D-ribosyltransferase (EC 2.4.2.8), encoded by 525338_._3_._peg_._405.
- PRPP + XAN => PPi + H+ + XMP in the cytosol. XMP:pyrophosphate phosphoribosyltransferase (EC 2.4.2.22, 2.4.2.8), encoded by 525338_._3_._peg_._405 or 525338_._3_._peg_._1660.
- H2O + H+ + Adenine => NH3 + HYXN in the cytosol. Adenine aminohydrolase (EC 3.5.4.2), encoded by 525338_._3_._peg_._417.
- PRPP + Adenine => PPi + AMP + H+ in the cytosol. AMP:diphosphate phospho-D-ribosyltransferase (EC 2.4.2.7, 2.4.2.8), encoded by 525338_._3_._peg_._1967 or 525338_._3_._peg_._2035.
- H2O + L-Glutamine + PRPP => PPi + L-Glutamate + H+ + 5-Phosphoribosylamine in the cytosol. 5-phosphoribosylamine:diphosphate phospho-alpha-D-ribosyltransferase (glutamate-amidating) (EC 2.4.2.14), encoded by 525338_._3_._peg_._802 or 525338_._3_._peg_._2397.
- ATP + Glycine + 5-Phosphoribosylamine => ADP + Phosphate + H+ + GAR in the cytosol. 5-Phospho-D-ribosylamine:glycine ligase (ADP-forming) (EC 6.3.4.13), encoded by 525338_._3_._peg_._806.
- ATP + GDP <=> ADP + GTP in the cytosol. ATP:GDP phosphotransferase (EC 2.7.4.6), encoded by 525338_._3_._peg_._174.
- ATP + L-Aspartate + 5'-Phosphoribosyl-4-carboxy-5-aminoimidazole => ADP + Phosphate + H+ + SAICAR in the cytosol. 1-(5-Phosphoribosyl)-5-amino-4-carboxyimidazole:L-aspartate ligase (ADP-forming) (EC 6.3.2.6), encoded by 525338_._3_._peg_._798 or 525338_._3_._peg_._803.
- ATP + IDP <=> ADP + ITP in the cytosol. ATP:IDP phosphotransferase (EC 2.7.4.6), encoded by 525338_._3_._peg_._174.
- H2O + ADPribose => AMP + 2 H+ + ribose-5-phosphate in the cytosol. ADPribose ribophosphohydrolase (EC 3.6.1.-, 3.6.1.13, 3.6.1.21), encoded by 525338_._3_._peg_._1846.
- ATP + Deoxyadenosine <=> ADP + H+ + dAMP in the cytosol. ATP:deoxyadenosine 5'-phosphotransferase (EC 2.7.1.76), encoded by (525338_._3_._peg_._1553 or 525338_._3_._peg_._1936) and (525338_._3_._peg_._1553 or 525338_._3_._peg_._1936).
- ATP + H+ + dAMP <=> ADP + dADP in the cytosol. ATP:dAMP phosphotransferase (EC 2.7.4.11, 2.7.4.3), encoded by 525338_._3_._peg_._1588.
- ATP + dADP <=> ADP + dATP in the cytosol. ATP:dADP phosphotransferase (EC 2.7.4.6), encoded by 525338_._3_._peg_._174.
- ADP + trdrd => H2O + dADP + trdox in the cytosol. 2'-Deoxyadenosine 5'-diphosphate:oxidized-thioredoxin 2'-oxidoreductase (EC 1.17.4.1), encoded by 525338_._3_._peg_._1271 and 525338_._3_._peg_._1272 and 525338_._3_._peg_._841.
- ATP + GTP <=> AMP + 2 H+ + Guanosine 5'-triphosphate,3'-diphosphate in the cytosol. ATP:GTP 3'-diphosphotransferase (EC 2.7.6.5), encoded by 525338_._3_._peg_._2105 or (525338_._3_._peg_._1814 or 525338_._3_._peg_._210).
- H2O + 2',3'-Cyclic AMP => H+ + 3'-AMP in the cytosol. 2',3'-Cyclic AMP 3'-nucleotidohydrolase (EC 3.1.4.16), encoded by 525338_._3_._peg_._456.
- H2O + 2',3'-Cyclic GMP => H+ + Gp in the cytosol. 2',3'-Cyclic GMP 3'-nucleotidohydrolase (EC 3.1.4.16), encoded by 525338_._3_._peg_._456.
- ATP + Adenosine <=> ADP + AMP + H+ in the cytosol. ATP:adenosine 5'-phosphotransferase (EC 2.7.1.20, 2.7.1.74), encoded by 525338_._3_._peg_._2522.
- GDP + trdrd => H2O + dGDP + trdox in the cytosol. 2'-Deoxyguanosine 5'-diphosphate:oxidized-thioredoxin 2'-oxidoreductase (EC 1.17.4.1), encoded by 525338_._3_._peg_._1271 and 525338_._3_._peg_._1272 and 525338_._3_._peg_._841.
- H2O + 5-Hydroxyisourate => H+ + 5-Hydroxy-2-oxo-4-ureido-2,5-dihydro-1H-imidazole-5-carboxylate in the cytosol. 5-Hydroxyisourate amidohydrolase (EC 3.5.2.17), encoded by 525338_._3_._peg_._818.
- 5-Hydroxy-2-oxo-4-ureido-2,5-dihydro-1H-imidazole-5-carboxylate => CO2 + (R)-Allantoin in the cytosol. rxn04457, no gene assigned.
- ATP + trdrd => H2O + dATP + trdox in the cytosol. 2'-Deoxyadenosine 5'-triphosphate:oxydized-thioredoxin 2'-oxidoreductase (EC 1.17.4.2), encoded by 525338_._3_._peg_._2879.

Genes: 525338_._3_._peg_._405, 525338_._3_._peg_._1467, 525338_._3_._peg_._315, 525338_._3_._peg_._2602, 525338_._3_._peg_._1903, 525338_._3_._peg_._2105, 525338_._3_._peg_._2600, 525338_._3_._peg_._1588, 525338_._3_._peg_._417, 525338_._3_._peg_._2879, 525338_._3_._peg_._1553, 525338_._3_._peg_._1936, 525338_._3_._peg_._944, 525338_._3_._peg_._1967, 525338_._3_._peg_._2035, 525338_._3_._peg_._802, 525338_._3_._peg_._2397, 525338_._3_._peg_._174, 525338_._3_._peg_._2601, 525338_._3_._peg_._2432, 525338_._3_._peg_._798, 525338_._3_._peg_._803, 525338_._3_._peg_._1660, 525338_._3_._peg_._805, 525338_._3_._peg_._1846, 525338_._3_._peg_._806, 525338_._3_._peg_._1271, 525338_._3_._peg_._1272, 525338_._3_._peg_._841, 525338_._3_._peg_._1814, 525338_._3_._peg_._210, 525338_._3_._peg_._456, 525338_._3_._peg_._2664, 525338_._3_._peg_._799, 525338_._3_._peg_._800, 525338_._3_._peg_._801, 525338_._3_._peg_._2522, 525338_._3_._peg_._818, 525338_._3_._peg_._804